One subsystem of AGORA2 Acinetobacter junii SH205, a genome-scale metabolic model of Acinetobacter junii SH205, version 2.01: 9 reactions and 8 genes.

1. Ferrochelatase, Cytosol
   Fe2+ + Protoporphyrin -> 2 proton + Protoheme  (cytosol)
   Genes: 575587.3.peg.2441
   MetaNetX MNXR70157

2. Heme O synthase, EC 2.5.1.-
   Farnesyl diphosphate + Water + Protoheme -> Heme O + Diphosphate  (cytosol)
   Genes: 575587.3.peg.443
   MetaNetX MNXR83103

3. glutamate-1-semialdehyde aminotransferase, EC 5.4.3.8
   L-Glutamate 1-semialdehyde <-> 5-Amino-4-oxopentanoate  (cytosol)
   Genes: 575587.3.peg.286
   MetaNetX MNXR2422

4. Porphobilinogen Synthase, EC 4.2.1.24
   2 5-Amino-4-oxopentanoate -> 2 Water + proton + Porphobilinogen  (cytosol)
   Genes: 575587.3.peg.1523
   Rhea 24067; KEGG R00036; MetaNetX MNXR103095

5. Hydroxymethylbilane Synthase, EC 2.5.1.61, 4.3.1.8
   Water + 4 Porphobilinogen -> Hydroxymethylbilane + 4 Ammonium  (cytosol)
   Genes: 575587.3.peg.2327
   Rhea 13188; KEGG R00084; MetaNetX MNXR100658

6. Uroporphyrinogen-Iii Synthase, EC 4.2.1.75
   Hydroxymethylbilane -> Water + Uroporphyrinogen III  (cytosol)
   Genes: 575587.3.peg.2328
   KEGG R03165; MetaNetX MNXR105139

7. Uroporphyrinogen Decarboxylase (Uroporphyrinogen Iii), EC 4.1.1.37
   4 proton + Uroporphyrinogen III -> 4 Carbon dioxide + Coproporphyrinogen III  (cytosol)
   Genes: 575587.3.peg.361
   KEGG R03197; MetaNetX MNXR105140

8. Coproporphyrinogen Oxidase (O2 Required), EC 1.3.3.3
   Coproporphyrinogen III + 2 proton + O2 -> 2 Carbon dioxide + 2 Water + Protoporphyrinogen IX  (cytosol)
   Genes: 575587.3.peg.2080
   Rhea 18260; KEGG R03220; MetaNetX MNXR96880

9. uroporphyrinogen decarboxylase (uroporphyrinogen I), EC 4.1.1.37
   UroporphyrinogenI + 4 proton -> 4 Carbon dioxide + Coproporphyrinogen I  (cytosol)
   Genes: 575587.3.peg.361
   MetaNetX MNXR5289

Subsystem: Heme synthesis